Pathway: Biosynthesis of siderophore group nonribosomal peptides - Bacillus cereus FRI-35
KEGG pathway bcer01053
Organism: Bacillus cereus FRI-35 (Prokaryotes > Bacteria > Bacilli > Bacillus)
Derived from the reference map by orthology, which does not show that the pathway is active here.
Class: Metabolism > Metabolism of terpenoids and polyketides

[Reactions]
* Chorismate <=> Isochorismate (R01717, EC 5.4.4.2). Catalysed by isochorismate synthase: BCK_23070; menaquinone-specific isochorismate synthase: BCK_10855.
* Isochorismate => (2S,3S)-2,3-Dihydro-2,3-dihydroxybenzoate. Isochorismate + H2O <=> (2S,3S)-2,3-Dihydro-2,3-dihydroxybenzoate + Pyruvate (R03037, EC 3.3.2.1). Catalysed by bifunctional isochorismate lyase / aryl carrier protein: BCK_23060.
* (2S,3S)-2,3-Dihydro-2,3-dihydroxybenzoate => 2,3-Dihydroxybenzoate. (2S,3S)-2,3-Dihydro-2,3-dihydroxybenzoate + NAD+ <=> 2,3-Dihydroxybenzoate + NADH + H+ (R01505, EC 1.3.1.28). Catalysed by 2,3-dihydro-2,3-dihydroxybenzoate dehydrogenase: BCK_23075.
* 2,3-Dihydroxybenzoate => Enterochelin. 6 ATP + 3 2,3-Dihydroxybenzoate + 3 L-Serine <=> Enterochelin + 6 AMP + 6 Diphosphate (R07644, EC 6.3.2.14). Catalysed by bifunctional isochorismate lyase / aryl carrier protein: BCK_23060; 2,3-dihydroxybenzoate---[aryl-carrier protein] ligase: BCK_23065.

[Other genes on the map]
* BCK_23055: nonribosomal peptide synthetase DhbF [K04780; EC 6.2.1.66]

[Compounds on the reference map, across all species]
Citrate; 2,3-Dihydroxybenzoate; 3,4-Dihydroxybenzoate; Chorismate; Spermidine; Salicylate; Isochorismate; 3-Dehydroshikimate; (2S,3S)-2,3-Dihydro-2,3-dihydroxybenzoate; Enterochelin; Vibriobactin; Pyochelin; Yersiniabactin; Mycobactin S; Corynebactin; Myxochelin A; Myxochelin B; 3,4-Dihydroxybenzoyl-[aryl-carrier protein]; (3,4-Dihydroxybenzoyl)adenylate; N-Citryl-spermidine; N1-(3,4-Dihydroxybenzoyl)-N8-citryl spermidine; N8,N'8-Citryl-bis(spermidine); N1-(3,4-Dihydroxybenzoyl)-N8,N'8-citryl-bis(spermidine); Petrobactin

[Related pathways]
* Phenylalanine, tyrosine and tryptophan biosynthesis
